Pathway: Metabolic pathways - Helicobacter pylori F16 (part 1 of 4)
KEGG pathway hef01100
Organism: Helicobacter pylori F16 (Prokaryotes > Bacteria > Campylobacterota > Helicobacter)
Genes are placed on KEGG's reference pathway by orthology. The organism may not use every step.
Class: Pathway map

Fatty acid biosynthesis, elongation (module M00083, complete in this genome):
1) Acetyl-[acyl-carrier protein] + Malonyl-[acyl-carrier protein] <=> Acetoacetyl-[acp]. Acetyl-[acyl-carrier protein] + Malonyl-[acyl-carrier protein] <=> Acetoacetyl-[acp] + CO2 + Acyl-carrier protein (R04355, EC 2.3.1.179). Catalysed by 3-oxoacyl-[acyl-carrier-protein] synthase II: fabB (HPF16_0800).
2) Acetoacetyl-[acp] <=> (3R)-3-Hydroxybutanoyl-[acyl-carrier protein]. (3R)-3-Hydroxybutanoyl-[acyl-carrier protein] + NADP+ <=> Acetoacetyl-[acp] + NADPH + H+ (R04533, EC 1.1.1.100). Catalysed by 3-oxoacyl-[acyl-carrier protein] reductase: fabG (HPF16_0798).
3) (3R)-3-Hydroxybutanoyl-[acyl-carrier protein] <=> But-2-enoyl-[acyl-carrier protein]. (3R)-3-Hydroxybutanoyl-[acyl-carrier protein] <=> But-2-enoyl-[acyl-carrier protein] + H2O (R04428, EC 4.2.1.59). Catalysed by 3-hydroxyacyl-[acyl-carrier-protein] dehydratase: fabZ (HPF16_0027).
4) But-2-enoyl-[acyl-carrier protein] <=> Butyryl-[acp]. Butyryl-[acp] + NAD+ <=> But-2-enoyl-[acyl-carrier protein] + NADH + H+ (R04429, EC 1.3.1.9). Catalysed by enoyl-[acyl-carrier protein] reductase I: fabI (HPF16_0201). Alternatively: Butyryl-[acp] + NADP+ <=> But-2-enoyl-[acyl-carrier protein] + NADPH + H+ (R04430, EC 1.3.1.10). Catalysed by enoyl-[acyl-carrier protein] reductase I: fabI.
5) Butyryl-[acp] + Malonyl-[acyl-carrier protein] <=> 3-Oxohexanoyl-[acp]. Butyryl-[acp] + Malonyl-[acyl-carrier protein] <=> 3-Oxohexanoyl-[acp] + CO2 + Acyl-carrier protein (R04952, EC 2.3.1.179). Catalysed by 3-oxoacyl-[acyl-carrier-protein] synthase II: fabB.
6) 3-Oxohexanoyl-[acp] <=> (3R)-3-Hydroxyhexanoyl-[acyl-carrier protein]. (3R)-3-Hydroxyhexanoyl-[acyl-carrier protein] + NADP+ <=> 3-Oxohexanoyl-[acp] + NADPH + H+ (R04953, EC 1.1.1.100). Catalysed by 3-oxoacyl-[acyl-carrier protein] reductase: fabG.
7) (3R)-3-Hydroxyhexanoyl-[acyl-carrier protein] <=> trans-Hex-2-enoyl-[acp]. (3R)-3-Hydroxyhexanoyl-[acyl-carrier protein] <=> trans-Hex-2-enoyl-[acp] + H2O (R04954, EC 4.2.1.59). Catalysed by 3-hydroxyacyl-[acyl-carrier-protein] dehydratase: fabZ.
8) trans-Hex-2-enoyl-[acp] <=> Hexanoyl-[acp]. Hexanoyl-[acp] + NAD+ <=> trans-Hex-2-enoyl-[acp] + NADH + H+ (R04955, EC 1.3.1.9). Catalysed by enoyl-[acyl-carrier protein] reductase I: fabI. Alternatively: Hexanoyl-[acp] + NADP+ <=> trans-Hex-2-enoyl-[acp] + NADPH + H+ (R04956, EC 1.3.1.10). Catalysed by enoyl-[acyl-carrier protein] reductase I: fabI.
9) Hexanoyl-[acp] + Malonyl-[acyl-carrier protein] <=> 3-Oxooctanoyl-[acp]. Hexanoyl-[acp] + Malonyl-[acyl-carrier protein] <=> 3-Oxooctanoyl-[acp] + CO2 + Acyl-carrier protein (R04957, EC 2.3.1.179). Catalysed by 3-oxoacyl-[acyl-carrier-protein] synthase II: fabB.
10) 3-Oxooctanoyl-[acp] <=> (3R)-3-Hydroxyoctanoyl-[acyl-carrier protein]. (3R)-3-Hydroxyoctanoyl-[acyl-carrier protein] + NADP+ <=> 3-Oxooctanoyl-[acp] + NADPH + H+ (R04536, EC 1.1.1.100). Catalysed by 3-oxoacyl-[acyl-carrier protein] reductase: fabG.
11) (3R)-3-Hydroxyoctanoyl-[acyl-carrier protein] <=> trans-Oct-2-enoyl-[acp]. (3R)-3-Hydroxyoctanoyl-[acyl-carrier protein] <=> trans-Oct-2-enoyl-[acp] + H2O (R04537, EC 4.2.1.59). Catalysed by 3-hydroxyacyl-[acyl-carrier-protein] dehydratase: fabZ.
12) trans-Oct-2-enoyl-[acp] <=> Octanoyl-[acp]. Octanoyl-[acp] + NAD+ <=> trans-Oct-2-enoyl-[acp] + NADH + H+ (R04958, EC 1.3.1.9). Catalysed by enoyl-[acyl-carrier protein] reductase I: fabI. Alternatively: Octanoyl-[acp] + NADP+ <=> trans-Oct-2-enoyl-[acp] + NADPH + H+ (R04959, EC 1.3.1.10). Catalysed by enoyl-[acyl-carrier protein] reductase I: fabI.
13) Octanoyl-[acp] + Malonyl-[acyl-carrier protein] <=> 3-Oxodecanoyl-[acp]. Octanoyl-[acp] + Malonyl-[acyl-carrier protein] <=> 3-Oxodecanoyl-[acp] + CO2 + Acyl-carrier protein (R04960, EC 2.3.1.179). Catalysed by 3-oxoacyl-[acyl-carrier-protein] synthase II: fabB.
14) 3-Oxodecanoyl-[acp] <=> (3R)-3-Hydroxydecanoyl-[acyl-carrier protein]. (3R)-3-Hydroxydecanoyl-[acyl-carrier protein] + NADP+ <=> 3-Oxodecanoyl-[acp] + NADPH (R04534, EC 1.1.1.100). Catalysed by 3-oxoacyl-[acyl-carrier protein] reductase: fabG.
15) (3R)-3-Hydroxydecanoyl-[acyl-carrier protein] <=> trans-Dec-2-enoyl-[acp]. (3R)-3-Hydroxydecanoyl-[acyl-carrier protein] <=> trans-Dec-2-enoyl-[acp] + H2O (R04535, EC 4.2.1.59). Catalysed by 3-hydroxyacyl-[acyl-carrier-protein] dehydratase: fabZ.
16) trans-Dec-2-enoyl-[acp] <=> Decanoyl-[acp]. Decanoyl-[acp] + NAD+ <=> trans-Dec-2-enoyl-[acp] + NADH + H+ (R04961, EC 1.3.1.9). Catalysed by enoyl-[acyl-carrier protein] reductase I: fabI. Alternatively: Decanoyl-[acp] + NADP+ <=> trans-Dec-2-enoyl-[acp] + NADPH + H+ (R04962, EC 1.3.1.10). Catalysed by enoyl-[acyl-carrier protein] reductase I: fabI.
17) Decanoyl-[acp] + Malonyl-[acyl-carrier protein] <=> 3-Oxododecanoyl-[acp]. Decanoyl-[acp] + Malonyl-[acyl-carrier protein] <=> 3-Oxododecanoyl-[acp] + CO2 + Acyl-carrier protein (R04963, EC 2.3.1.179). Catalysed by 3-oxoacyl-[acyl-carrier-protein] synthase II: fabB.
18) 3-Oxododecanoyl-[acp] <=> (3R)-3-Hydroxydodecanoyl-[acyl-carrier protein]. (3R)-3-Hydroxydodecanoyl-[acyl-carrier protein] + NADP+ <=> 3-Oxododecanoyl-[acp] + NADPH + H+ (R04964, EC 1.1.1.100). Catalysed by 3-oxoacyl-[acyl-carrier protein] reductase: fabG.
19) (3R)-3-Hydroxydodecanoyl-[acyl-carrier protein] <=> trans-Dodec-2-enoyl-[acp]. (3R)-3-Hydroxydodecanoyl-[acyl-carrier protein] <=> trans-Dodec-2-enoyl-[acp] + H2O (R04965, EC 4.2.1.59). Catalysed by 3-hydroxyacyl-[acyl-carrier-protein] dehydratase: fabZ.
20) trans-Dodec-2-enoyl-[acp] <=> Dodecanoyl-[acyl-carrier protein]. Dodecanoyl-[acyl-carrier protein] + NAD+ <=> trans-Dodec-2-enoyl-[acp] + NADH + H+ (R04724, EC 1.3.1.9). Catalysed by enoyl-[acyl-carrier protein] reductase I: fabI. Alternatively: Dodecanoyl-[acyl-carrier protein] + NADP+ <=> trans-Dodec-2-enoyl-[acp] + NADPH + H+ (R04725, EC 1.3.1.10). Catalysed by enoyl-[acyl-carrier protein] reductase I: fabI.
21) Dodecanoyl-[acyl-carrier protein] + Malonyl-[acyl-carrier protein] <=> 3-Oxotetradecanoyl-[acp]. Dodecanoyl-[acyl-carrier protein] + Malonyl-[acyl-carrier protein] <=> 3-Oxotetradecanoyl-[acp] + CO2 + Acyl-carrier protein (R04726, EC 2.3.1.179). Catalysed by 3-oxoacyl-[acyl-carrier-protein] synthase II: fabB.
22) 3-Oxotetradecanoyl-[acp] <=> (3R)-3-Hydroxytetradecanoyl-[acyl-carrier protein]. (3R)-3-Hydroxytetradecanoyl-[acyl-carrier protein] + NADP+ <=> 3-Oxotetradecanoyl-[acp] + NADPH + H+ (R04566, EC 1.1.1.100). Catalysed by 3-oxoacyl-[acyl-carrier protein] reductase: fabG.
23) (3R)-3-Hydroxytetradecanoyl-[acyl-carrier protein] <=> trans-Tetradec-2-enoyl-[acp]. (3R)-3-Hydroxytetradecanoyl-[acyl-carrier protein] <=> trans-Tetradec-2-enoyl-[acp] + H2O (R04568, EC 4.2.1.59). Catalysed by 3-hydroxyacyl-[acyl-carrier-protein] dehydratase: fabZ.
24) trans-Tetradec-2-enoyl-[acp] <=> Tetradecanoyl-[acp]. Tetradecanoyl-[acp] + NAD+ <=> trans-Tetradec-2-enoyl-[acp] + NADH + H+ (R04966, EC 1.3.1.9). Catalysed by enoyl-[acyl-carrier protein] reductase I: fabI. Alternatively: Tetradecanoyl-[acp] + NADP+ <=> trans-Tetradec-2-enoyl-[acp] + NADPH + H+ (R04967, EC 1.3.1.10). Catalysed by enoyl-[acyl-carrier protein] reductase I: fabI.
25) Tetradecanoyl-[acp] + Malonyl-[acyl-carrier protein] <=> 3-Oxohexadecanoyl-[acp]. Tetradecanoyl-[acp] + Malonyl-[acyl-carrier protein] <=> 3-Oxohexadecanoyl-[acp] + CO2 + Acyl-carrier protein (R04968, EC 2.3.1.179). Catalysed by 3-oxoacyl-[acyl-carrier-protein] synthase II: fabB.
26) 3-Oxohexadecanoyl-[acp] <=> (3R)-3-Hydroxypalmitoyl-[acyl-carrier protein]. (3R)-3-Hydroxypalmitoyl-[acyl-carrier protein] + NADP+ <=> 3-Oxohexadecanoyl-[acp] + NADPH + H+ (R04543, EC 1.1.1.100). Catalysed by 3-oxoacyl-[acyl-carrier protein] reductase: fabG.
27) (3R)-3-Hydroxypalmitoyl-[acyl-carrier protein] <=> trans-Hexadec-2-enoyl-[acp]. (3R)-3-Hydroxypalmitoyl-[acyl-carrier protein] <=> trans-Hexadec-2-enoyl-[acp] + H2O (R04544, EC 4.2.1.59). Catalysed by 3-hydroxyacyl-[acyl-carrier-protein] dehydratase: fabZ.
28) trans-Hexadec-2-enoyl-[acp] <=> Hexadecanoyl-[acp]. Hexadecanoyl-[acp] + NAD+ <=> trans-Hexadec-2-enoyl-[acp] + NADH + H+ (R04969, EC 1.3.1.9). Catalysed by enoyl-[acyl-carrier protein] reductase I: fabI. Alternatively: Hexadecanoyl-[acp] + NADP+ <=> trans-Hexadec-2-enoyl-[acp] + NADPH + H+ (R04970, EC 1.3.1.10). Catalysed by enoyl-[acyl-carrier protein] reductase I: fabI.

Heme biosynthesis, plants and bacteria, glutamate => heme (module M00121, complete in this genome):
1) L-Glutamate <=> L-Glutamyl-tRNA(Glu). tRNA(Glu) + L-Glutamate + ATP <=> L-Glutamyl-tRNA(Glu) + Diphosphate + AMP (R05578, EC 6.1.1.17, 6.1.1.24). Catalysed by glutamyl-tRNA synthetase: gltX (HPF16_0457); nondiscriminating glutamyl-tRNA synthetase: gltX (HPF16_0652).
2) L-Glutamyl-tRNA(Glu) <=> (S)-4-Amino-5-oxopentanoate. L-Glutamyl-tRNA(Glu) + NADPH + H+ <=> (S)-4-Amino-5-oxopentanoate + tRNA(Glu) + NADP+ (R04109, EC 1.2.1.70). Catalysed by glutamyl-tRNA reductase: hemA (HPF16_0247).
3) (S)-4-Amino-5-oxopentanoate <=> 5-Aminolevulinate. 5-Aminolevulinate <=> (S)-4-Amino-5-oxopentanoate (R02272, EC 5.4.3.8). Catalysed by glutamate-1-semialdehyde 2,1-aminomutase: hemL (HPF16_0314).
4) 5-Aminolevulinate <=> Porphobilinogen. 2 5-Aminolevulinate <=> Porphobilinogen + 2 H2O (R00036, EC 4.2.1.24). Catalysed by porphobilinogen synthase: hemB (HPF16_0171).
5) Porphobilinogen <=> Hydroxymethylbilane. 4 Porphobilinogen + H2O <=> Hydroxymethylbilane + 4 Ammonia (R00084, EC 2.5.1.61). Catalysed by hydroxymethylbilane synthase: hemC (HPF16_0245).
6) Hydroxymethylbilane <=> Uroporphyrinogen III. Hydroxymethylbilane <=> Uroporphyrinogen III + H2O (R03165, EC 4.2.1.75). Catalysed by uroporphyrinogen-III synthase: hemD (HPF16_1158).
7) Uroporphyrinogen III <=> Coproporphyrinogen III. Uroporphyrinogen III <=> Coproporphyrinogen III + 4 CO2 (R03197, EC 4.1.1.37). Catalysed by uroporphyrinogen decarboxylase: hemE (HPF16_0755).
8) Coproporphyrinogen III <=> Protoporphyrinogen IX. Coproporphyrinogen III + 2 S-Adenosyl-L-methionine <=> Protoporphyrinogen IX + 2 CO2 + 2 L-Methionine + 2 5'-Deoxyadenosine (R06895, EC 1.3.98.3). Catalysed by oxygen-independent coproporphyrinogen III oxidase: hemN_1 (HPF16_0674).
9) Protoporphyrinogen IX <=> Protoporphyrin. Protoporphyrinogen IX + 3 Acceptor <=> Protoporphyrin + 3 Reduced acceptor (R12605, EC 1.3.99.-). Catalysed by protoporphyrinogen IX oxidase: HPF16_1381.
10) Protoporphyrin <=> Heme. Protoporphyrin + Fe2+ <=> Heme + 2 H+ (R00310, EC 4.98.1.1). Catalysed by protoporphyrin/coproporphyrin ferrochelatase: hemH (HPF16_1021).

Deoxyribonucleotide biosynthesis, ADP/GDP/CDP/UDP => dATP/dGTP/dCTP/dUTP (module M00053, complete in this genome):
1) ADP <=> dADP. dADP + Thioredoxin disulfide + H2O <=> Thioredoxin + ADP (R02017, EC 1.17.4.1). Catalysed by ribonucleoside-diphosphate reductase alpha chain: nrdA (HPF16_0689); ribonucleoside-diphosphate reductase beta chain: nrdF (HPF16_1033).
2) dADP <=> dATP. ATP + dADP <=> ADP + dATP (R01137, EC 2.7.4.6). Catalysed by nucleoside-diphosphate kinase: ndk (HPF16_0204).
3) New starting compound: GDP <=> dGDP. dGDP + Thioredoxin disulfide + H2O <=> GDP + Thioredoxin (R02019, EC 1.17.4.1). Catalysed by ribonucleoside-diphosphate reductase alpha chain: nrdA; ribonucleoside-diphosphate reductase beta chain: nrdF.
4) dGDP <=> dGTP. ATP + dGDP <=> ADP + dGTP (R01857, EC 2.7.4.6). Catalysed by nucleoside-diphosphate kinase: ndk.
5) New starting compound: CDP <=> dCDP. dCDP + Thioredoxin disulfide + H2O <=> Thioredoxin + CDP (R02024, EC 1.17.4.1). Catalysed by ribonucleoside-diphosphate reductase alpha chain: nrdA; ribonucleoside-diphosphate reductase beta chain: nrdF.
6) dCDP <=> dCTP. ATP + dCDP <=> ADP + dCTP (R02326, EC 2.7.4.6). Catalysed by nucleoside-diphosphate kinase: ndk.
7) New starting compound: UDP <=> dUDP. dUDP + Thioredoxin disulfide + H2O <=> Thioredoxin + UDP (R02018, EC 1.17.4.1). Catalysed by ribonucleoside-diphosphate reductase alpha chain: nrdA; ribonucleoside-diphosphate reductase beta chain: nrdF.
8) dUDP <=> dUTP. ATP + dUDP <=> ADP + dUTP (R02331, EC 2.7.4.6). Catalysed by nucleoside-diphosphate kinase: ndk.

PreQ1 biosynthesis, GTP => 7-Aminomethyl-7-deazaguanine (module M00988, complete in this genome):
1) GTP <=> Formamidopyrimidine nucleoside triphosphate. GTP + H2O <=> Formamidopyrimidine nucleoside triphosphate (R00428, EC 3.5.4.16). Catalysed by GTP cyclohydrolase IA: folE (HPF16_0907); GTP cyclohydrolase I: HPF16_0938.
2) Formamidopyrimidine nucleoside triphosphate <=> 2,5-Diaminopyrimidine nucleoside triphosphate. Formamidopyrimidine nucleoside triphosphate + H2O <=> 2,5-Diaminopyrimidine nucleoside triphosphate + Formate (R05046, EC 3.5.4.16). Catalysed by GTP cyclohydrolase IA: folE; GTP cyclohydrolase I: HPF16_0938.
3) 2,5-Diaminopyrimidine nucleoside triphosphate <=> 2,5-Diamino-6-(5'-triphosphoryl-3',4'-trihydroxy-2'-oxopentyl)-amino-4-oxopyrimidine (R05048, EC 3.5.4.16). Catalysed by GTP cyclohydrolase IA: folE; GTP cyclohydrolase I: HPF16_0938.
4) 2,5-Diamino-6-(5'-triphosphoryl-3',4'-trihydroxy-2'-oxopentyl)-amino-4-oxopyrimidine <=> 7,8-Dihydroneopterin 3'-triphosphate. 7,8-Dihydroneopterin 3'-triphosphate + H2O <=> 2,5-Diamino-6-(5'-triphosphoryl-3',4'-trihydroxy-2'-oxopentyl)-amino-4-oxopyrimidine (R04639, EC 3.5.4.16). Catalysed by GTP cyclohydrolase IA: folE; GTP cyclohydrolase I: HPF16_0938.
5) 7,8-Dihydroneopterin 3'-triphosphate <=> 6-Carboxy-5,6,7,8-tetrahydropterin. 7,8-Dihydroneopterin 3'-triphosphate + H2O <=> 6-Carboxy-5,6,7,8-tetrahydropterin + Acetaldehyde + Triphosphate (R09959, EC 4.1.2.50). Catalysed by 6-pyruvoyltetrahydropterin/6-carboxytetrahydropterin synthase: HPF16_0911.
6) 6-Carboxy-5,6,7,8-tetrahydropterin <=> 7-Carboxy-7-carbaguanine. 6-Carboxy-5,6,7,8-tetrahydropterin <=> 7-Carboxy-7-carbaguanine + Ammonia (R10002, EC 4.3.99.3). Catalysed by 7-carboxy-7-deazaguanine synthase: HPF16_0912.
7) 7-Carboxy-7-carbaguanine <=> 7-Cyano-7-carbaguanine. 2 ATP + Ammonia + 7-Carboxy-7-carbaguanine <=> 2 AMP + 2 Diphosphate + 7-Cyano-7-carbaguanine (R09978, EC 6.3.4.20). Catalysed by 7-cyano-7-deazaguanine synthase: exsB (HPF16_0649).
8) 7-Cyano-7-carbaguanine <=> 7-Aminomethyl-7-carbaguanine. 7-Aminomethyl-7-carbaguanine + 2 NADP+ <=> 7-Cyano-7-carbaguanine + 2 NADPH + 2 H+ (R07605, EC 1.7.1.13). Catalysed by 7-cyano-7-deazaguanine reductase: HPF16_1310.

Shikimate pathway, phosphoenolpyruvate + erythrose-4P => chorismate (module M00022, complete in this genome):
1) Phosphoenolpyruvate + D-Erythrose 4-phosphate <=> 2-Dehydro-3-deoxy-D-arabino-heptonate 7-phosphate. Phosphoenolpyruvate + D-Erythrose 4-phosphate + H2O <=> 2-Dehydro-3-deoxy-D-arabino-heptonate 7-phosphate + Orthophosphate (R01826, EC 2.5.1.54). Catalysed by 3-deoxy-7-phosphoheptulonate synthase: aroF (HPF16_0143).
2) 2-Dehydro-3-deoxy-D-arabino-heptonate 7-phosphate <=> 3-Dehydroquinate. 2-Dehydro-3-deoxy-D-arabino-heptonate 7-phosphate <=> 3-Dehydroquinate + Orthophosphate (R03083, EC 4.2.3.4). Catalysed by 3-dehydroquinate synthase: aroB (HPF16_0290).
3) 3-Dehydroquinate <=> 3-Dehydroshikimate. 3-Dehydroquinate <=> 3-Dehydroshikimate + H2O (R03084, EC 4.2.1.10). Catalysed by 3-dehydroquinate dehydratase II: aroD (HPF16_0413).
4) 3-Dehydroshikimate <=> Shikimate. Shikimate + NADP+ <=> 3-Dehydroshikimate + NADPH + H+ (R02413, EC 1.1.1.25). Catalysed by shikimate dehydrogenase: aroE (HPF16_1183).
5) Shikimate <=> Shikimate 3-phosphate. ATP + Shikimate <=> ADP + Shikimate 3-phosphate (R02412, EC 2.7.1.71). Catalysed by shikimate kinase: aroK (HPF16_0166).
6) Shikimate 3-phosphate <=> 5-O-(1-Carboxyvinyl)-3-phosphoshikimate. Phosphoenolpyruvate + Shikimate 3-phosphate <=> Orthophosphate + 5-O-(1-Carboxyvinyl)-3-phosphoshikimate (R03460, EC 2.5.1.19). Catalysed by 3-phosphoshikimate 1-carboxyvinyltransferase: aroA (HPF16_0995).
7) 5-O-(1-Carboxyvinyl)-3-phosphoshikimate <=> Chorismate. 5-O-(1-Carboxyvinyl)-3-phosphoshikimate <=> Chorismate + Orthophosphate (R01714, EC 4.2.3.5). Catalysed by chorismate synthase: aroC (HPF16_0672).

Citrate cycle, first carbon oxidation, oxaloacetate => 2-oxoglutarate (module M00010, complete in this genome):
1) Oxaloacetate + Acetyl-CoA <=> Citrate. Citrate + CoA <=> Acetyl-CoA + H2O + Oxaloacetate (R00351, EC 2.3.3.1). Catalysed by citrate synthase: gltA (HPF16_1294).
2) Citrate <=> Isocitrate. Citrate <=> cis-Aconitate + H2O (R01325, EC 4.2.1.3). Catalysed by aconitate hydratase 2 / 2-methylisocitrate dehydratase: acnB (HPF16_0581). Then: Isocitrate <=> cis-Aconitate + H2O (R01900, EC 4.2.1.3). Catalysed by aconitate hydratase 2 / 2-methylisocitrate dehydratase: acnB. Alternatively: Citrate <=> Isocitrate (R01324, EC 4.2.1.3). Catalysed by aconitate hydratase 2 / 2-methylisocitrate dehydratase: acnB.
3) Isocitrate <=> 2-Oxoglutarate. Isocitrate + NADP+ <=> Oxalosuccinate + NADPH + H+ (R01899, EC 1.1.1.42). Catalysed by isocitrate dehydrogenase: icd (HPF16_1293). Then: Oxalosuccinate <=> 2-Oxoglutarate + CO2 (R00268, EC 1.1.1.42). Catalysed by isocitrate dehydrogenase: icd. Alternatively: Isocitrate + NADP+ <=> 2-Oxoglutarate + CO2 + NADPH + H+ (R00267, EC 1.1.1.42). Catalysed by isocitrate dehydrogenase: icd.

UDP-MurNAc biosynthesis, Fru-6P => UDP-MurNAc (module M00995, complete in this genome):
1) D-Fructose 6-phosphate <=> D-Glucosamine 6-phosphate. L-Glutamine + D-Fructose 6-phosphate <=> L-Glutamate + D-Glucosamine 6-phosphate (R00768, EC 2.6.1.16). Catalysed by glutamine---fructose-6-phosphate transaminase (isomerizing): glmS (HPF16_1426).
2) D-Glucosamine 6-phosphate <=> alpha-D-Glucosamine 1-phosphate. alpha-D-Glucosamine 1-phosphate <=> D-Glucosamine 6-phosphate (R02060, EC 5.4.2.10). Catalysed by phosphoglucosamine mutase: glmM (HPF16_0087).
3) alpha-D-Glucosamine 1-phosphate <=> N-Acetyl-alpha-D-glucosamine 1-phosphate. Acetyl-CoA + alpha-D-Glucosamine 1-phosphate <=> CoA + N-Acetyl-alpha-D-glucosamine 1-phosphate (R05332, EC 2.3.1.157). Catalysed by bifunctional UDP-N-acetylglucosamine pyrophosphorylase / glucosamine-1-phosphate N-acetyltransferase: glmU (HPF16_0694).
4) N-Acetyl-alpha-D-glucosamine 1-phosphate <=> UDP-N-acetyl-alpha-D-glucosamine. UTP + N-Acetyl-alpha-D-glucosamine 1-phosphate <=> Diphosphate + UDP-N-acetyl-alpha-D-glucosamine (R00416, EC 2.7.7.23). Catalysed by bifunctional UDP-N-acetylglucosamine pyrophosphorylase / glucosamine-1-phosphate N-acetyltransferase: glmU.
5) UDP-N-acetyl-alpha-D-glucosamine <=> UDP-N-acetyl-3-(1-carboxyvinyl)-D-glucosamine. Phosphoenolpyruvate + UDP-N-acetyl-alpha-D-glucosamine <=> UDP-N-acetyl-3-(1-carboxyvinyl)-D-glucosamine + Orthophosphate (R00660, EC 2.5.1.7). Catalysed by UDP-N-acetylglucosamine 1-carboxyvinyltransferase: murA (HPF16_0657).
6) UDP-N-acetyl-3-(1-carboxyvinyl)-D-glucosamine <=> UDP-N-acetylmuramate. UDP-N-acetylmuramate + NAD+ <=> UDP-N-acetyl-3-(1-carboxyvinyl)-D-glucosamine + NADH + H+ (R03191, EC 1.3.1.98). Catalysed by UDP-N-acetylmuramate dehydrogenase: murB (HPF16_1316). Alternatively: UDP-N-acetylmuramate + NADP+ <=> UDP-N-acetyl-3-(1-carboxyvinyl)-D-glucosamine + NADPH + H+ (R03192, EC 1.3.1.98). Catalysed by UDP-N-acetylmuramate dehydrogenase: murB.

Tryptophan biosynthesis, chorismate => tryptophan (module M00023, complete in this genome):
1) Chorismate <=> Anthranilate. Chorismate + Ammonia <=> Anthranilate + Pyruvate + H2O (R00985, EC 4.1.3.27). Catalysed by anthranilate synthase component I: trpE (HPF16_1216); anthranilate synthase component II: trpG (HPF16_1215). Alternatively: Chorismate + L-Glutamine <=> Anthranilate + Pyruvate + L-Glutamate (R00986, EC 4.1.3.27). Catalysed by anthranilate synthase component I: trpE; anthranilate synthase component II: trpG.
2) Anthranilate <=> N-(5-Phospho-D-ribosyl)anthranilate. N-(5-Phospho-D-ribosyl)anthranilate + Diphosphate <=> Anthranilate + 5-Phospho-alpha-D-ribose 1-diphosphate (R01073, EC 2.4.2.18). Catalysed by anthranilate phosphoribosyltransferase: trpD (HPF16_1214).
3) N-(5-Phospho-D-ribosyl)anthranilate <=> 1-(2-Carboxyphenylamino)-1-deoxy-D-ribulose 5-phosphate (R03509, EC 5.3.1.24). Catalysed by indole-3-glycerol phosphate synthase / phosphoribosylanthranilate isomerase: trpC (HPF16_1213).
4) 1-(2-Carboxyphenylamino)-1-deoxy-D-ribulose 5-phosphate <=> Indoleglycerol phosphate. 1-(2-Carboxyphenylamino)-1-deoxy-D-ribulose 5-phosphate <=> Indoleglycerol phosphate + CO2 + H2O (R03508, EC 4.1.1.48). Catalysed by indole-3-glycerol phosphate synthase: HPF16_0283; indole-3-glycerol phosphate synthase / phosphoribosylanthranilate isomerase: trpC.
5) Indoleglycerol phosphate <=> L-Tryptophan. L-Serine + Indoleglycerol phosphate <=> L-Tryptophan + D-Glyceraldehyde 3-phosphate + H2O (R02722, EC 4.2.1.20). Catalysed by tryptophan synthase alpha chain: trpA (HPF16_1211); tryptophan synthase beta chain: trpB (HPF16_1212).

Threonine biosynthesis, aspartate => homoserine => threonine (module M00018, complete in this genome):
1) L-Aspartate <=> 4-Phospho-L-aspartate. ATP + L-Aspartate <=> ADP + 4-Phospho-L-aspartate (R00480, EC 2.7.2.4). Catalysed by aspartate kinase: lysC (HPF16_1163).
2) 4-Phospho-L-aspartate <=> L-Aspartate 4-semialdehyde. L-Aspartate 4-semialdehyde + Orthophosphate + NADP+ <=> 4-Phospho-L-aspartate + NADPH + H+ (R02291, EC 1.2.1.11). Catalysed by aspartate-semialdehyde dehydrogenase: asd (HPF16_1127).
3) L-Aspartate 4-semialdehyde <=> L-Homoserine. L-Homoserine + NAD+ <=> L-Aspartate 4-semialdehyde + NADH + H+ (R01773, EC 1.1.1.3). Catalysed by homoserine dehydrogenase: hom (HPF16_0538). Alternatively: L-Homoserine + NADP+ <=> L-Aspartate 4-semialdehyde + NADPH + H+ (R01775, EC 1.1.1.3). Catalysed by homoserine dehydrogenase: hom.
4) L-Homoserine <=> O-Phospho-L-homoserine. ATP + L-Homoserine <=> ADP + O-Phospho-L-homoserine (R01771, EC 2.7.1.39). Catalysed by homoserine kinase: thrB (HPF16_0401).
5) O-Phospho-L-homoserine <=> L-Threonine. O-Phospho-L-homoserine + H2O <=> L-Threonine + Orthophosphate (R01466, EC 4.2.3.1). Catalysed by threonine synthase: thrC (HPF16_0111).

Pyrimidine deoxyribonucleotide biosynthesis, UDP => dTTP (module M00938, complete in this genome):
1) UDP <=> dUDP. Reaction R02018 (nrdA, nrdF), as in step 7 of module M00053.
2) dUDP <=> dUTP. Reaction R02331 (ndk), as in step 8 of module M00053.
3) dUTP <=> dUMP. dUTP + H2O <=> dUMP + Diphosphate (R02100, EC 3.6.1.23). Catalysed by dUTP diphosphatase: dut (HPF16_0499).
4) dUMP <=> dTMP. 5,10-Methylenetetrahydrofolate + dUMP + NADPH + H+ <=> Tetrahydrofolate + dTMP + NADP+ (R06613, EC 2.1.1.148). Catalysed by thymidylate synthase (FAD): thyX (HPF16_1427).
5) dTMP <=> dTDP. ATP + dTMP <=> ADP + dTDP (R02094, EC 2.7.4.9). Catalysed by dTMP kinase: tdk (HPF16_1371).
6) dTDP <=> dTTP. ATP + dTDP <=> ADP + dTTP (R02093, EC 2.7.4.6). Catalysed by nucleoside-diphosphate kinase: ndk.

CMP-Pse5Ac7Ac biosynthesis, UDP-GlcNAc => CMP-Pse5Ac7Ac (module M01007, complete in this genome):
1) UDP-N-acetyl-alpha-D-glucosamine <=> UDP-2-acetamido-2,6-dideoxy-beta-L-arabino-hexos-4-ulose. UDP-N-acetyl-alpha-D-glucosamine <=> UDP-2-acetamido-2,6-dideoxy-beta-L-arabino-hexos-4-ulose + H2O (R09697, EC 4.2.1.115). Catalysed by UDP-N-acetylglucosamine 4,6-dehydratase: flmA (HPF16_0521).
2) UDP-2-acetamido-2,6-dideoxy-beta-L-arabino-hexos-4-ulose <=> UDP-4-amino-4,6-dideoxy-N-acetyl-beta-L-altrosamine. UDP-4-amino-4,6-dideoxy-N-acetyl-beta-L-altrosamine + 2-Oxoglutarate <=> UDP-2-acetamido-2,6-dideoxy-beta-L-arabino-hexos-4-ulose + L-Glutamate (R09825, EC 2.6.1.92). Catalysed by UDP-4-amino-4,6-dideoxy-L-N-acetyl-beta-L-altrosamine transaminase: HPF16_1032.
3) UDP-4-amino-4,6-dideoxy-N-acetyl-beta-L-altrosamine <=> UDP-2,4-bis(acetamido)-2,4,6-trideoxy-beta-L-altropyranose. UDP-4-amino-4,6-dideoxy-N-acetyl-beta-L-altrosamine + Acetyl-CoA <=> UDP-2,4-bis(acetamido)-2,4,6-trideoxy-beta-L-altropyranose + CoA (R09842, EC 2.3.1.202). Catalysed by UDP-4-amino-4,6-dideoxy-N-acetyl-beta-L-altrosamine N-acetyltransferase: flaG-1 (HPF16_0335).
4) UDP-2,4-bis(acetamido)-2,4,6-trideoxy-beta-L-altropyranose <=> 2,4-Bis(acetamido)-2,4,6-trideoxy-beta-L-altropyranose. UDP-2,4-bis(acetamido)-2,4,6-trideoxy-beta-L-altropyranose + H2O <=> 2,4-Bis(acetamido)-2,4,6-trideoxy-beta-L-altropyranose + UDP (R09834, EC 3.6.1.57). Catalysed by UDP-2,4-diacetamido-2,4,6-trideoxy-beta-L-altropyranose hydrolase: neuA-2 (HPF16_0334).
5) 2,4-Bis(acetamido)-2,4,6-trideoxy-beta-L-altropyranose <=> Pseudaminic acid. 2,4-Bis(acetamido)-2,4,6-trideoxy-beta-L-altropyranose + Phosphoenolpyruvate + H2O <=> Pseudaminic acid + Orthophosphate (R09841, EC 2.5.1.97). Catalysed by pseudaminic acid synthase: neuB (HPF16_0186).
6) Pseudaminic acid <=> CMP-pseudaminic acid. Pseudaminic acid + CTP <=> CMP-pseudaminic acid + Diphosphate (R09843, EC 2.7.7.81). Catalysed by pseudaminic acid cytidylyltransferase: neuA (HPF16_0333).

Guanine ribonucleotide biosynthesis, IMP => GDP,GTP (module M00050, complete in this genome):
1) IMP <=> Xanthosine 5'-phosphate. IMP + NAD+ + H2O <=> Xanthosine 5'-phosphate + NADH + H+ (R01130, EC 1.1.1.205). Catalysed by IMP dehydrogenase: guaB (HPF16_0531).
2) Xanthosine 5'-phosphate <=> GMP. ATP + Xanthosine 5'-phosphate + Ammonia <=> AMP + Diphosphate + GMP (R01230, EC 6.3.5.2). Catalysed by GMP synthase (glutamine-hydrolysing): guaA (HPF16_0984). Alternatively: ATP + Xanthosine 5'-phosphate + L-Glutamine + H2O <=> AMP + Diphosphate + GMP + L-Glutamate (R01231, EC 6.3.5.2). Catalysed by GMP synthase (glutamine-hydrolysing): guaA.
3) GMP <=> GDP. ATP + GMP <=> ADP + GDP (R00332, EC 2.7.4.8). Catalysed by guanylate kinase: gmk (HPF16_0328).
4) GDP <=> GTP. ATP + GDP <=> ADP + GTP (R00330, EC 2.7.4.6). Catalysed by nucleoside-diphosphate kinase: ndk.

Pyrimidine ribonucleotide biosynthesis, UMP => UDP/UTP,CDP/CTP (module M00052, complete in this genome):
1) UMP <=> UDP. ATP + UMP <=> ADP + UDP (R00158, EC 2.7.4.22). Catalysed by uridylate kinase: pyrH (HPF16_0583).
2) UDP <=> UTP. ATP + UDP <=> ADP + UTP (R00156, EC 2.7.4.6). Catalysed by nucleoside-diphosphate kinase: ndk.
3) UTP <=> CTP. ATP + UTP + Ammonia <=> ADP + Orthophosphate + CTP (R00571, EC 6.3.4.2). Catalysed by CTP synthase: pyrG (HPF16_0352). Alternatively: ATP + UTP + L-Glutamine + H2O <=> ADP + Orthophosphate + CTP + L-Glutamate (R00573, EC 6.3.4.2). Catalysed by CTP synthase: pyrG.
4) CTP <=> CDP. ATP + CDP <=> ADP + CTP (R00570, EC 2.7.4.6). Catalysed by nucleoside-diphosphate kinase: ndk.

ADP-LDmanHep biosynthesis, sedoheptulose-7P => ADP-LDmanHep (module M00064, complete in this genome):
1) Sedoheptulose 7-phosphate <=> D-glycero-beta-D-manno-Heptose 7-phosphate (R05645, EC 5.3.1.28). Catalysed by D-sedoheptulose 7-phosphate isomerase: gmhA (HPF16_0507).
2) D-glycero-beta-D-manno-Heptose 7-phosphate <=> D-glycero-beta-D-manno-Heptose 1,7-bisphosphate. ATP + D-glycero-beta-D-manno-Heptose 7-phosphate <=> ADP + D-glycero-beta-D-manno-Heptose 1,7-bisphosphate (R05646, EC 2.7.1.167). Catalysed by D-beta-D-heptose 7-phosphate kinase / D-beta-D-heptose 1-phosphate adenosyltransferase: waaE (HPF16_0506).
3) D-glycero-beta-D-manno-Heptose 1,7-bisphosphate <=> D-glycero-beta-D-manno-Heptose 1-phosphate. D-glycero-beta-D-manno-Heptose 1,7-bisphosphate + H2O <=> D-glycero-beta-D-manno-Heptose 1-phosphate + Orthophosphate (R05647, EC 3.1.3.82). Catalysed by D-glycero-D-manno-heptose 1,7-bisphosphate phosphatase: HPF16_0504.
4) D-glycero-beta-D-manno-Heptose 1-phosphate <=> ADP-D-glycero-beta-D-manno-heptose. ATP + D-glycero-beta-D-manno-Heptose 1-phosphate <=> Diphosphate + ADP-D-glycero-beta-D-manno-heptose (R05644, EC 2.7.7.70). Catalysed by D-beta-D-heptose 7-phosphate kinase / D-beta-D-heptose 1-phosphate adenosyltransferase: waaE.
5) ADP-D-glycero-beta-D-manno-heptose <=> ADP-L-glycero-beta-D-manno-heptose (R05176, EC 5.1.3.20). Catalysed by ADP-L-glycero-D-manno-heptose 6-epimerase: gmhD (HPF16_0505).

Pentose phosphate pathway, non-oxidative phase, fructose-6P => ribose-5P (module M00007, complete in this genome):
1) D-Fructose 6-phosphate + D-Glyceraldehyde 3-phosphate <=> D-Erythrose 4-phosphate + D-Xylulose 5-phosphate (R01067, EC 2.2.1.1). Catalysed by transketolase: tktA (HPF16_0365).
2) D-Erythrose 4-phosphate + D-Fructose 6-phosphate <=> Sedoheptulose 7-phosphate + D-Glyceraldehyde 3-phosphate. Sedoheptulose 7-phosphate + D-Glyceraldehyde 3-phosphate <=> D-Erythrose 4-phosphate + D-Fructose 6-phosphate (R08575, EC 2.2.1.2). Catalysed by transaldolase: tal (HPF16_1392).
3) Sedoheptulose 7-phosphate + D-Glyceraldehyde 3-phosphate <=> D-Ribose 5-phosphate + D-Xylulose 5-phosphate (R01641, EC 2.2.1.1). Catalysed by transketolase: tktA.
4) D-Xylulose 5-phosphate <=> D-Ribulose 5-phosphate. D-Ribulose 5-phosphate <=> D-Xylulose 5-phosphate (R01529, EC 5.1.3.1). Catalysed by ribulose-phosphate 3-epimerase: rpe (HPF16_1444).
5) D-Ribulose 5-phosphate <=> D-Ribose 5-phosphate. D-Ribose 5-phosphate <=> D-Ribulose 5-phosphate (R01056, EC 5.3.1.6). Catalysed by ribose 5-phosphate isomerase B: rpiB (HPF16_0785).

Coenzyme A biosynthesis, pantothenate => CoA (module M00120, complete in this genome):
1) Pantothenate <=> D-4'-Phosphopantothenate. ATP + Pantothenate <=> ADP + D-4'-Phosphopantothenate (R03018, EC 2.7.1.33). Catalysed by type III pantothenate kinase: HPF16_0502.
2) D-4'-Phosphopantothenate <=> (R)-4'-Phosphopantothenoyl-L-cysteine. CTP + D-4'-Phosphopantothenate + L-Cysteine <=> CMP + Diphosphate + (R)-4'-Phosphopantothenoyl-L-cysteine (R04231, EC 6.3.2.5). Catalysed by phosphopantothenoylcysteine decarboxylase / phosphopantothenate---cysteine ligase: dfp (HPF16_0520).
3) (R)-4'-Phosphopantothenoyl-L-cysteine <=> Pantetheine 4'-phosphate. (R)-4'-Phosphopantothenoyl-L-cysteine <=> Pantetheine 4'-phosphate + CO2 (R03269, EC 4.1.1.36). Catalysed by phosphopantothenoylcysteine decarboxylase / phosphopantothenate---cysteine ligase: dfp.
4) Pantetheine 4'-phosphate <=> Dephospho-CoA. ATP + Pantetheine 4'-phosphate <=> Diphosphate + Dephospho-CoA (R03035, EC 2.7.7.3). Catalysed by pantetheine-phosphate adenylyltransferase: coaD (HPF16_1372).
5) Dephospho-CoA <=> CoA. ATP + Dephospho-CoA <=> ADP + CoA (R00130, EC 2.7.1.24). Catalysed by dephospho-CoA kinase: coaE (HPF16_0529).

Biotin biosynthesis, pimeloyl-ACP/CoA => biotin (module M00123, complete in this genome):
1) Pimeloyl-[acyl-carrier protein] <=> 8-Amino-7-oxononanoate. Pimeloyl-[acyl-carrier protein] + L-Alanine <=> 8-Amino-7-oxononanoate + Acyl-carrier protein + CO2 (R10124, EC 2.3.1.47). Catalysed by 8-amino-7-oxononanoate synthase: bioF (HPF16_0761).
2) New starting compound: Pimeloyl-CoA <=> 8-Amino-7-oxononanoate. Pimeloyl-CoA + L-Alanine <=> 8-Amino-7-oxononanoate + CoA + CO2 (R03210, EC 2.3.1.47). Catalysed by 8-amino-7-oxononanoate synthase: bioF.
3) 8-Amino-7-oxononanoate <=> 7,8-Diaminononanoate. S-Adenosyl-L-methionine + 8-Amino-7-oxononanoate <=> S-Adenosyl-4-methylthio-2-oxobutanoate + 7,8-Diaminononanoate (R03231, EC 2.6.1.62). Catalysed by adenosylmethionine---8-amino-7-oxononanoate aminotransferase: bioA (HPF16_0959).
4) 7,8-Diaminononanoate <=> Dethiobiotin. ATP + 7,8-Diaminononanoate + CO2 <=> ADP + Orthophosphate + Dethiobiotin (R03182, EC 6.3.3.3). Catalysed by dethiobiotin synthetase: bioD (HPF16_1291).
5) Dethiobiotin <=> Biotin. Dethiobiotin + Sulfur donor + 2 S-Adenosyl-L-methionine + 2 e- + 2 H+ <=> Biotin + 2 L-Methionine + 2 5'-Deoxyadenosine (R01078, EC 2.8.1.6). Catalysed by biotin synthase: bioB (HPF16_1298).

KDO2-lipid A modification pathway (module M00867, complete in this genome):
1) H. pylori KDO2-lipid A <=> 1-Dephospho-KDO2-lipid A. H. pylori KDO2-lipid A + H2O <=> 1-Dephospho-KDO2-lipid A + Orthophosphate (R12201, EC 3.1.3.-). Catalysed by lipid A 1-phosphatase: HPF16_0019.
2) 1-Dephospho-KDO2-lipid A <=> 1-PEtN-KDO2-lipid A. Phosphatidylethanolamine + 1-Dephospho-KDO2-lipid A <=> Diacylglycerol + 1-PEtN-KDO2-lipid A (R12202, EC 2.7.8.43). Catalysed by lipid A ethanolaminephosphotransferase: HPF16_0020.
3) 1-PEtN-KDO2-lipid A <=> 1-PEtN-KDO-lipid A. 1-PEtN-KDO2-lipid A + H2O <=> 1-PEtN-KDO-lipid A + 3-Deoxy-D-manno-octulosonate (R12219, EC 3.2.1.144). Catalysed by 3-deoxy-D-manno-octulosonic acid-hydrolase: HPF16_0780; 3-deoxy-D-manno-octulosonic acid-hydrolase: HPF16_0779.
4) 1-PEtN-KDO-lipid A <=> 4'-Dephosphorylated 1-PEtN-KDO-lipid A. 1-PEtN-KDO-lipid A + H2O <=> 4'-Dephosphorylated 1-PEtN-KDO-lipid A + Orthophosphate (R12203, EC 3.1.3.-). Catalysed by lipid A 4'-phosphatase: HPF16_1493.
5) 4'-Dephosphorylated 1-PEtN-KDO-lipid A <=> H. pylori KDO-lipid A. 4'-Dephosphorylated 1-PEtN-KDO-lipid A + H2O <=> H. pylori KDO-lipid A + (R)-3-(Tetradecanoyloxy)hexadecanoic acid (R12204, EC 3.1.1.-). Catalysed by lipid A 3-O-deacylase: HPF16_0706.

Menaquinone biosynthesis, modified futalosine pathway (module M00931, complete in this genome):
1) Chorismate <=> 3-[(1-Carboxyvinyl)oxy]benzoate. Chorismate <=> 3-[(1-Carboxyvinyl)oxy]benzoate + H2O (R10666, EC 4.2.1.151). Catalysed by chorismate dehydratase: HPF16_0582.
2) 3-[(1-Carboxyvinyl)oxy]benzoate <=> 6-Amino-6-deoxyfutalosine. S-Adenosyl-L-methionine + 3-[(1-Carboxyvinyl)oxy]benzoate + H2O <=> 6-Amino-6-deoxyfutalosine + L-Methionine + HCO3- (R10667, EC 2.5.1.120). Catalysed by aminodeoxyfutalosine synthase: HPF16_0663.
3) 6-Amino-6-deoxyfutalosine <=> Dehypoxanthine futalosine. 6-Amino-6-deoxyfutalosine + H2O <=> Dehypoxanthine futalosine + Adenine (R10668, EC 3.2.2.30). Catalysed by adenosylhomocysteine/aminodeoxyfutalosine nucleosidase: HPF16_0102.
4) Dehypoxanthine futalosine <=> Cyclic dehypoxanthine futalosine. Dehypoxanthine futalosine + S-Adenosyl-L-methionine <=> Cyclic dehypoxanthine futalosine + 5'-Deoxyadenosine + L-Methionine (R08588, EC 1.21.98.1). Catalysed by cyclic dehypoxanthinyl futalosine synthase: HPF16_0665.
5) Cyclic dehypoxanthine futalosine <=> 1,4-Dihydroxy-6-naphthoate. Cyclic dehypoxanthine futalosine <=> 1,4-Dihydroxy-6-naphthoate + Glycerone (R08589, EC 4.1.99.29). Catalysed by 5,8-dihydroxy-2-naphthoate synthase: HPF16_0161.
